Metabolic pathways - Bacillus pumilus SAFR-032 (part 5 of 7)
KEGG pathway bpu01100
Organism: Bacillus pumilus SAFR-032 (Prokaryotes > Bacteria > Bacilli > Bacillus)
The steps and any description are KEGG's general ones. This genome's genes are matched to them by orthology.

Further reactions
- S-Adenosyl-L-methionine <=> S-Adenosyl-L-homocysteine. S-Adenosyl-L-methionine + DNA cytosine <=> S-Adenosyl-L-homocysteine + 5-Methylcytosine in DNA (R04858, EC 2.1.1.37). Catalysed by DNA (cytosine-5)-methyltransferase 1: BPUM_0561, BPUM_0656.
- 1D-myo-Inositol 3-phosphate <=> myo-Inositol. 1D-myo-Inositol 3-phosphate + H2O <=> myo-Inositol + Orthophosphate (R01187, EC 3.1.3.25). Catalysed by myo-inositol-1(or 4)-monophosphatase: BPUM_1365.
- N4-Acetylaminobutanal <=> 4-Acetamidobutanoate. N4-Acetylaminobutanal + NAD+ + H2O <=> 4-Acetamidobutanoate + NADH + H+ (R05050, EC 1.2.1.3). Catalysed by aldehyde dehydrogenase (NAD+): BPUM_1776, BPUM_1857.
- UDP-alpha-D-galactose <=> UDP-glucose. UDP-glucose <=> UDP-alpha-D-galactose (R00291, EC 5.1.3.2). Catalysed by UDP-glucose 4-epimerase: BPUM_3207, BPUM_3467.
- 1-Acyl-sn-glycerol 3-phosphate <=> Phosphatidate. Phosphatidate + CoA <=> 1-Acyl-sn-glycerol 3-phosphate + Acyl-CoA (R02241, EC 2.3.1.51). Catalysed by 1-acyl-sn-glycerol-3-phosphate acyltransferase: BPUM_0903, BPUM_1914.
- [Lipoyl-carrier protein E2]-N6-octanoyl-L-lysine <=> Enzyme N6-(dihydrolipoyl)lysine. [Lipoyl-carrier protein E2]-N6-octanoyl-L-lysine + [Fe-S] cluster scaffold protein carrying a [4Fe-4S]2+ cluster + 2 S-Adenosyl-L-methionine + 2 Reduced [2Fe-2S] ferredoxin + 8 H+ <=> Enzyme N6-(dihydrolipoyl)lysine + [Fe-S] cluster scaffold protein + 2 Hydrogen sulfide + 4 Fe2+ + 2 L-Methionine + 2 5'-Deoxyadenosine + 2 Oxidized [2Fe-2S] ferredoxin (R12423, EC 2.8.1.8). Catalysed by lipoyl synthase: BPUM_2896.
- 2,5-Dioxopentanoate <=> 2-Oxoglutarate. 2,5-Dioxopentanoate + NADP+ + H2O <=> 2-Oxoglutarate + NADPH + H+ (R00264, EC 1.2.1.3). Catalysed by aldehyde dehydrogenase (NAD+): BPUM_1776, BPUM_1857.
- dTDP-4-amino-4,6-dideoxy-D-galactose <=> dTDP-4-acetamido-4,6-dideoxy-alpha-D-galactose. Acetyl-CoA + dTDP-4-amino-4,6-dideoxy-D-galactose <=> CoA + dTDP-4-acetamido-4,6-dideoxy-alpha-D-galactose (R10142, EC 2.3.1.210). Catalysed by dTDP-4-amino-4,6-dideoxy-D-galactose acyltransferase: BPUM_3433.
- Benzyl alcohol <=> Benzaldehyde. Benzyl alcohol + NAD+ <=> Benzaldehyde + NADH + H+ (R01763, EC 1.1.1.90). Catalysed by aryl-alcohol dehydrogenase: BPUM_1147.
- Pectin <=> Pectate. Pectin + n H2O <=> n Methanol + Pectate (R02362, EC 3.1.1.11). Catalysed by pectinesterase: BPUM_1808.
- Phosphatidate <=> CDP-diacylglycerol. CTP + Phosphatidate <=> Diphosphate + CDP-diacylglycerol (R01799, EC 2.7.7.41). Catalysed by phosphatidate cytidylyltransferase: BPUM_1553.
- L-Arogenate <=> L-Phenylalanine. L-Arogenate <=> L-Phenylalanine + H2O + CO2 (R00691, EC 4.2.1.51). Catalysed by prephenate dehydratase: BPUM_2430.
- L-Glutamate 5-semialdehyde <=> L-Glutamate. L-Glutamate 5-semialdehyde + NADP+ + H2O <=> L-Glutamate + NADPH + H+ (R13148, EC 1.2.1.88). Catalysed by 1-pyrroline-5-carboxylate dehydrogenase: BPUM_0301.
- D-Glucose 1-phosphate <=> D-Glucose 6-phosphate (R08639, EC 5.4.2.2). Catalysed by phosphoglucomutase: BPUM_0885.
- UDP-N-acetyl-alpha-D-glucosamine <=> UDP-N-acetyl-D-mannosamine (R00420, EC 5.1.3.14). Catalysed by UDP-N-acetylglucosamine 2-epimerase (non-hydrolysing): BPUM_3218.
- Hexadecanoic acid <=> Palmitoyl-CoA. ATP + Hexadecanoic acid + CoA <=> AMP + Palmitoyl-CoA + Diphosphate (R01280, EC 6.2.1.3). Catalysed by long-chain-fatty-acid---CoA ligase: BPUM_0969, BPUM_2513.
- D-Ribose 5-phosphate <=> 5-Phospho-alpha-D-ribose 1-diphosphate. ATP + D-Ribose 5-phosphate <=> AMP + 5-Phospho-alpha-D-ribose 1-diphosphate (R01049, EC 2.7.6.1). Catalysed by ribose-phosphate pyrophosphokinase: BPUM_0035.
- D-Ribose 5-phosphate + D-Glyceraldehyde 3-phosphate + L-Glutamine <=> Pyridoxal phosphate. D-Ribose 5-phosphate + D-Glyceraldehyde 3-phosphate + L-Glutamine <=> Pyridoxal phosphate + L-Glutamate + 3 H2O + Orthophosphate (R10089, EC 4.3.3.6). Catalysed by pyridoxal 5'-phosphate synthase pdxS subunit: BPUM_0507; pyridoxal 5'-phosphate synthase pdxT subunit: BPUM_0508.
- 2-Oxoadipate <=> Glutaryl-CoA. 2-Oxoadipate + CoA + NAD+ <=> Glutaryl-CoA + CO2 + NADH + H+ (R01933, EC 1.2.1.-). Catalysed by dihydrolipoyl dehydrogenase: acoL, BPUM_1174, BPUM_1358, BPUM_2145; 2-oxoglutarate dehydrogenase E2 component (dihydrolipoamide succinyltransferase): BPUM_1861.
- Cadaverine <=> N-Hydroxycadaverine. Cadaverine + FADH2 + Oxygen <=> N-Hydroxycadaverine + FAD + H2O (R13598, EC 1.14.13.-). Catalysed by putrescine/cadaverine/1,3-diaminopropane N-hydroxylase: BPUM_0931, BPUM_1023.
- Presqualene diphosphate <=> 4,4'-Diapophytoene. Presqualene diphosphate <=> 4,4'-Diapophytoene + Diphosphate (R09793, EC 2.5.1.96). Catalysed by 4,4'-diapophytoene synthase: BPUM_1012.
- 4,4'-Diapophytoene <=> 4,4'-Diaponeurosporene. 4,4'-Diapophytoene + 3 FAD <=> 4,4'-Diaponeurosporene + 3 FADH2 (R07653, EC 1.3.8.2). Catalysed by 4,4'-diapophytoene desaturase: BPUM_1011.
- Malonyl-[acyl-carrier protein] + Hexadecanoyl-[acp] <=> 3-Oxostearoyl-[acp]. Hexadecanoyl-[acp] + Malonyl-[acyl-carrier protein] <=> 3-Oxostearoyl-[acp] + Acyl-carrier protein + CO2 (R07762, EC 2.3.1.179). Catalysed by 3-oxoacyl-[acyl-carrier-protein] synthase II: BPUM_1058.
- 3-Oxostearoyl-[acp] <=> (3R)-3-Hydroxyoctadecanoyl-[acyl-carrier protein]. 3-Oxostearoyl-[acp] + NADPH + H+ <=> (3R)-3-Hydroxyoctadecanoyl-[acyl-carrier protein] + NADP+ (R07763, EC 1.1.1.100). Catalysed by 3-oxoacyl-[acyl-carrier protein] reductase: BPUM_1175, BPUM_1176, BPUM_1285, BPUM_1490, fabG, BPUM_2971.
- (3R)-3-Hydroxyoctadecanoyl-[acyl-carrier protein] <=> (2E)-Octadecenoyl-[acp]. (3R)-3-Hydroxyoctadecanoyl-[acyl-carrier protein] <=> (2E)-Octadecenoyl-[acp] + H2O (R07764, EC 2.3.1.-, 4.2.1.-). Catalysed by 3-hydroxyacyl-[acyl-carrier-protein] dehydratase: BPUM_3286.
- (2E)-Octadecenoyl-[acp] <=> Octadecanoyl-[acyl-carrier protein]. (2E)-Octadecenoyl-[acp] + NADH + H+ <=> Octadecanoyl-[acyl-carrier protein] + NAD+ (R07765, EC 1.3.1.9). Catalysed by enoyl-[acyl-carrier protein] reductase I: BPUM_1101.
- Octanoic acid <=> [Lipoyl-carrier protein E2]-N6-octanoyl-L-lysine. ATP + Octanoic acid + Lipoyl-carrier protein E2 <=> [Lipoyl-carrier protein E2]-N6-octanoyl-L-lysine + AMP + Diphosphate (R12429, EC 6.3.1.20). Catalysed by lipoate---protein ligase: BPUM_0968.
- Retinol <=> Retinal. Retinol + NAD+ <=> Retinal + NADH + H+ (R02124, EC 1.1.1.1). Catalysed by S-(hydroxymethyl)glutathione dehydrogenase / alcohol dehydrogenase: BPUM_0237.
- CoA <=> Acyl-carrier protein. CoA + Apo-[acyl-carrier protein] <=> Adenosine 3',5'-bisphosphate + Acyl-carrier protein (R01625, EC 2.7.8.7, 2.7.8.-). Catalysed by holo-[acyl-carrier protein] synthase: BPUM_0435; 4'-phosphopantetheinyl transferase: BPUM_0327.
- Butanoyl-CoA <=> Acetoacetyl-CoA. Butanoyl-CoA + Acetoacetate <=> Butanoic acid + Acetoacetyl-CoA (R01365, EC 2.8.3.9). Catalysed by acetate CoA/acetoacetate CoA-transferase alpha subunit: BPUM_0613; acetate CoA/acetoacetate CoA-transferase beta subunit: BPUM_0614.
- Acetoacetyl-CoA <=> Acetoacetate. Acetoacetyl-CoA + Acetate <=> Acetoacetate + Acetyl-CoA (R01359, EC 2.8.3.8). Catalysed by acetate CoA/acetoacetate CoA-transferase alpha subunit: BPUM_0613; acetate CoA/acetoacetate CoA-transferase beta subunit: BPUM_0614.
- Acetoacetyl-CoA <=> (S)-3-Hydroxybutanoyl-CoA. (S)-3-Hydroxybutanoyl-CoA + NADP+ <=> Acetoacetyl-CoA + NADPH + H+ (R01976, EC 1.1.1.157). Catalysed by 3-hydroxybutyryl-CoA dehydrogenase: BPUM_0632, BPUM_3372.
- 3-Oxopropanoate <=> beta-Alanine. beta-Alanine + 2-Oxoglutarate <=> 3-Oxopropanoate + L-Glutamate (R00908, EC 2.6.1.19). Catalysed by 4-aminobutyrate aminotransferase / (S)-3-amino-2-methylpropionate transaminase / 5-aminovalerate transaminase: BPUM_0362.
- Propanoyl-CoA <=> Propanoyl phosphate. Propanoyl-CoA + Orthophosphate <=> Propanoyl phosphate + CoA (R00921, EC 2.3.1.8). Catalysed by phosphate acetyltransferase: eutD.
- Propanoyl-CoA <=> 2-Methylacetoacetyl-CoA. Propanoyl-CoA + Acetyl-CoA <=> CoA + 2-Methylacetoacetyl-CoA (R00927, EC 2.3.1.16). Catalysed by acetyl-CoA acyltransferase: BPUM_2941.
- Propanoyl-CoA <=> Enzyme N6-(S-propyldihydrolipoyl)lysine. Propanoyl-CoA + Enzyme N6-(dihydrolipoyl)lysine <=> CoA + Enzyme N6-(S-propyldihydrolipoyl)lysine (R10998, EC 2.3.1.168). Catalysed by 2-oxoisovalerate dehydrogenase E2 component (dihydrolipoyl transacylase): BPUM_2142.
- Fumarate <=> L-Aspartate. L-Aspartate <=> Fumarate + Ammonia (R00490, EC 4.3.1.1). Catalysed by aspartate ammonia-lyase: aspA (BPUM_3018), aspA (BPUM_3547).
- L-Glutamate <=> L-Glutamine. L-Glutamine + H2O <=> L-Glutamate + Ammonia (R00256, EC 3.5.1.2, 6.3.5.5). Catalysed by glutaminase: BPUM_0244, BPUM_1374; carbamoyl-phosphate synthase large subunit: BPUM_1047, BPUM_1451; carbamoyl-phosphate synthase small subunit: BPUM_1046, BPUM_1450; phosphoribosylformylglycinamidine synthase subunit PurQ / glutaminase: BPUM_0601.
- 2-Oxoglutaramate <=> 2-Oxoglutarate. 2-Oxoglutaramate + H2O <=> 2-Oxoglutarate + Ammonia (R00269, EC 3.5.1.3). Catalysed by omega-amidase: BPUM_0296.
- L-Glutamate <=> D-Glutamate (R00260, EC 5.1.1.3). Catalysed by glutamate racemase: BPUM_2493.
- 2-Oxoglutarate <=> L-Glutamate. 2 L-Glutamate + NADP+ <=> L-Glutamine + 2-Oxoglutarate + NADPH + H+ (R00114, EC 1.4.1.13). Catalysed by glutamate synthase (NADPH) large chain: BPUM_1814; glutamate synthase (NADPH) small chain: BPUM_1813.
- L-Glutamate <=> (S)-1-Pyrroline-5-carboxylate. (S)-1-Pyrroline-5-carboxylate + NAD+ + 2 H2O <=> L-Glutamate + NADH + H+ (R00707, EC 1.2.1.88). Catalysed by 1-pyrroline-5-carboxylate dehydrogenase: BPUM_0301.
- 2-Oxoglutarate <=> L-Glutamate. L-Glutamate + NAD+ + H2O <=> 2-Oxoglutarate + Ammonia + NADH + H+ (R00243, EC 1.4.1.2). Catalysed by glutamate dehydrogenase: BPUM_2029.
- Glyoxylate <=> Glycolate. Glycolate + NADP+ <=> Glyoxylate + NADPH + H+ (R00465, EC 1.1.1.79). Catalysed by glyoxylate/hydroxypyruvate/2-ketogluconate reductase: BPUM_3108.
- L-erythro-4-Hydroxyglutamate <=> L-1-Pyrroline-3-hydroxy-5-carboxylate. L-1-Pyrroline-3-hydroxy-5-carboxylate + NAD+ + 2 H2O <=> L-erythro-4-Hydroxyglutamate + NADH + H+ (R04444, EC 1.2.1.88). Catalysed by 1-pyrroline-5-carboxylate dehydrogenase: BPUM_0301.
- L-erythro-4-Hydroxyglutamate <=> L-1-Pyrroline-3-hydroxy-5-carboxylate. L-1-Pyrroline-3-hydroxy-5-carboxylate + NADP+ + 2 H2O <=> L-erythro-4-Hydroxyglutamate + NADPH + H+ (R04445, EC 1.2.1.88). Catalysed by 1-pyrroline-5-carboxylate dehydrogenase: BPUM_0301.
- L-erythro-4-Hydroxyglutamate <=> L-4-Hydroxyglutamate semialdehyde. L-erythro-4-Hydroxyglutamate + NADH + H+ <=> L-4-Hydroxyglutamate semialdehyde + NAD+ + H2O (R05051, EC 1.2.1.88). Catalysed by 1-pyrroline-5-carboxylate dehydrogenase: BPUM_0301.
- (4R)-4-Hydroxy-2-oxoglutarate <=> L-erythro-4-Hydroxyglutamate. D-Aspartate + (4R)-4-Hydroxy-2-oxoglutarate <=> Oxaloacetate + L-erythro-4-Hydroxyglutamate (R05053, EC 2.6.1.21). Catalysed by D-alanine transaminase: BPUM_0916.
- Glyoxylate <=> Glycolate. Glycolate + Acceptor <=> Glyoxylate + Reduced acceptor (R00476, EC 1.1.99.14). Catalysed by glycolate dehydrogenase FAD-linked subunit: BPUM_1792; glycolate dehydrogenase iron-sulfur subunit: BPUM_1793.
- Pyridoxine <=> Pyridoxine phosphate. ATP + Pyridoxine <=> ADP + Pyridoxine phosphate (R01909, EC 2.7.1.35). Catalysed by pyridoxine kinase: BPUM_3448.
- Glycine <=> L-2-Amino-3-oxobutanoic acid. Acetyl-CoA + Glycine <=> CoA + L-2-Amino-3-oxobutanoic acid (R00371, EC 2.3.1.29). Catalysed by glycine C-acetyltransferase: BPUM_1604.
- L-Threonine <=> L-2-Amino-3-oxobutanoic acid. L-Threonine + NAD+ <=> L-2-Amino-3-oxobutanoic acid + NADH + H+ (R01465, EC 1.1.1.103). Catalysed by threonine 3-dehydrogenase: tdh (BPUM_1603).
- Hydrogen cyanide <=> Ammonia. Hydrogen cyanide + 2 H2O <=> Ammonia + Formate (R00152, EC 3.5.5.-). Catalysed by cyanide dihydratase: BPUM_2126.
- L-Aspartate <=> D-Aspartate (R00491, EC 5.1.1.13). Catalysed by aspartate racemase: BPUM_1136.
- Acetate <=> Acetyl adenylate. ATP + Acetate <=> Diphosphate + Acetyl adenylate (R00316, EC 6.2.1.1). Catalysed by acetyl-CoA synthetase: BPUM_1779, BPUM_2600, BPUM_2616.
- Acetyl adenylate <=> Acetyl-CoA. Acetyl adenylate + CoA <=> AMP + Acetyl-CoA (R00236, EC 6.2.1.1). Catalysed by acetyl-CoA synthetase: BPUM_1779, BPUM_2600, BPUM_2616.
- Acetaldehyde <=> Acetate. Acetaldehyde + NAD+ + H2O <=> Acetate + NADH + H+ (R00710, EC 1.2.1.3). Catalysed by aldehyde dehydrogenase (NAD+): BPUM_1776, BPUM_1857.
- Pyruvate <=> Acetyl phosphate. Pyruvate + Orthophosphate + Oxygen <=> Acetyl phosphate + Hydrogen peroxide + CO2 (R00207, EC 1.2.3.3). Catalysed by pyruvate oxidase: BPUM_0407.
- Acetyl phosphate <=> Acetate. Acetyl phosphate + H2O <=> Acetate + Orthophosphate (R00317, EC 3.6.1.7). Catalysed by acylphosphatase: BPUM_0715.
- Pyruvate <=> Acetyl-CoA. Pyruvate + CoA + NAD+ <=> Acetyl-CoA + CO2 + NADH + H+ (R00209, EC 1.2.1.104). Catalysed by pyruvate dehydrogenase E1 component subunit alpha: BPUM_1355; pyruvate dehydrogenase E1 component subunit beta: BPUM_1356; dihydrolipoyl dehydrogenase: acoL, BPUM_1174, BPUM_1358, BPUM_2145; pyruvate dehydrogenase E2 component (dihydrolipoyllysine-residue acetyltransferase): BPUM_0453, BPUM_1173, BPUM_1357.
- Pyruvate <=> (S)-Lactate. (S)-Lactate + NAD+ <=> Pyruvate + NADH + H+ (R00703, EC 1.1.1.27). Catalysed by L-lactate dehydrogenase: BPUM_0277.
- Pyruvate <=> L-Cysteine. L-Cysteine + H2O <=> Hydrogen sulfide + Pyruvate + Ammonia (R00782, EC 4.4.1.1, 4.4.1.13). Catalysed by cysteine-S-conjugate beta-lyase: BPUM_1120; cysteine-S-conjugate beta-lyase: BPUM_2811; cystathionine gamma-lyase / homocysteine desulfhydrase: BPUM_2360.
- L-Cystine <=> Thiocysteine. L-Cystine + H2O <=> Pyruvate + Ammonia + Thiocysteine (R02408, EC 4.4.1.1, 4.4.1.13). Catalysed by cysteine-S-conjugate beta-lyase: BPUM_1120; cysteine-S-conjugate beta-lyase: BPUM_2811; cystathionine gamma-lyase / homocysteine desulfhydrase: BPUM_2360.
- Pyruvate <=> D-Alanine. D-Alanine + 2-Oxoglutarate <=> Pyruvate + D-Glutamate (R01148, EC 2.6.1.21). Catalysed by D-alanine transaminase: BPUM_0916.
- D-Alanine <=> D-Alanyl-D-alanine. ATP + 2 D-Alanine <=> ADP + Orthophosphate + D-Alanyl-D-alanine (R01150, EC 6.3.2.4). Catalysed by D-alanine-D-alanine ligase: ddl (BPUM_0427).
- D-Alanine <=> O-D-Alanyl-poly(ribitol phosphate). ATP + D-Alanine + Poly(ribitol phosphate) <=> AMP + Diphosphate + O-D-Alanyl-poly(ribitol phosphate) (R02718, EC 6.1.1.13). Catalysed by D-alanine--poly(phosphoribitol) ligase subunit 1: BPUM_2479; D-alanine--poly(phosphoribitol) ligase subunit 2: BPUM_2477.
- Pyruvate <=> D-Alanine. D-Amino acid + Pyruvate <=> 2-Oxo acid + D-Alanine (R01344, EC 2.6.1.21). Catalysed by D-alanine transaminase: BPUM_0916.
- L-Cysteine + [Enzyme]-cysteine <=> [Enzyme]-S-sulfanylcysteine. [Enzyme]-cysteine + L-Cysteine <=> [Enzyme]-S-sulfanylcysteine + L-Alanine (R07460, EC 2.8.1.7). Catalysed by cysteine desulfurase: BPUM_2392.
- Taurine <=> Sulfoacetaldehyde. Taurine + Pyruvate <=> Sulfoacetaldehyde + L-Alanine (R05652, EC 2.6.1.77). Catalysed by taurine-pyruvate aminotransferase: BPUM_0880.
- Phosphoenolpyruvate <=> Pyruvate. Nucleoside triphosphate + Pyruvate <=> NDP + Phosphoenolpyruvate (R02320, EC 2.7.1.40). Catalysed by pyruvate kinase: BPUM_2561.
- Oxaloacetate <=> L-Aspartate. L-Aspartate + H2O + Oxygen <=> Oxaloacetate + Ammonia + Hydrogen peroxide (R00357, EC 1.4.3.16). Catalysed by L-aspartate oxidase: BPUM_2427.
- Glyoxylate <=> Glycolate. Glycolate + NAD+ <=> Glyoxylate + NADH + H+ (R00717, EC 1.1.1.26). Catalysed by glyoxylate reductase: BPUM_2889.
- 2-Oxoglutarate <=> Succinyl-CoA. 2-Oxoglutarate + CoA + NAD+ <=> Succinyl-CoA + CO2 + NADH + H+ (R08549, EC 1.2.1.105). Catalysed by 2-oxoglutarate dehydrogenase E1 component: BPUM_1862; dihydrolipoyl dehydrogenase: acoL, BPUM_1174, BPUM_1358, BPUM_2145; 2-oxoglutarate dehydrogenase E2 component (dihydrolipoamide succinyltransferase): BPUM_1861.
- D-Glutamate <=> D-Glutamine. D-Glutamine + H2O <=> D-Glutamate + Ammonia (R01579, EC 3.5.1.2). Catalysed by glutaminase: BPUM_0244, BPUM_1374; phosphoribosylformylglycinamidine synthase subunit PurQ / glutaminase: BPUM_0601.
- 5'-Methylthioadenosine <=> 5'-S-Methyl-5'-thioinosine. 5'-Methylthioadenosine + H2O <=> 5'-S-Methyl-5'-thioinosine + Ammonia (R09660, EC 3.5.4.31). Catalysed by 5-methylthioadenosine/S-adenosylhomocysteine deaminase: BPUM_2596.
- 2-Hydroxy-6-oxoocta-2,4,7-trienoate <=> 3-Vinylcatechol. 3-Vinylcatechol + Oxygen <=> 2-Hydroxy-6-oxoocta-2,4,7-trienoate (R05404, EC 1.13.11.2). Catalysed by catechol 2,3-dioxygenase: BPUM_3530.
- 2-Methylpropanoyl-CoA <=> 2-Methylprop-2-enoyl-CoA. 2-Methylpropanoyl-CoA + Acceptor <=> 2-Methylprop-2-enoyl-CoA + Reduced acceptor (R02661, EC 1.3.8.1). Catalysed by butyryl-CoA dehydrogenase: BPUM_3370.
- (S)-Methylmalonate semialdehyde <=> Propanoyl-CoA. (S)-Methylmalonate semialdehyde + CoA + NAD+ <=> Propanoyl-CoA + CO2 + NADH + H+ (R00935, EC 1.2.1.27). Catalysed by malonate-semialdehyde dehydrogenase (acetylating) / methylmalonate-semialdehyde dehydrogenase: BPUM_1749.
- (S)-Methylmalonate semialdehyde <=> Methylmalonate. (S)-Methylmalonate semialdehyde + NAD+ + H2O <=> Methylmalonate + NADH + H+ (R03869, EC 1.2.1.3). Catalysed by aldehyde dehydrogenase (NAD+): BPUM_1776, BPUM_1857.
- (S)-Methylmalonate semialdehyde <=> L-3-Aminoisobutanoate. L-3-Aminoisobutanoate + 2-Oxoglutarate <=> (S)-Methylmalonate semialdehyde + L-Glutamate (R04188, EC 2.6.1.22). Catalysed by 4-aminobutyrate aminotransferase / (S)-3-amino-2-methylpropionate transaminase / 5-aminovalerate transaminase: BPUM_0362.
- 2-Methylpropanoyl-CoA <=> [Dihydrolipoyllysine-residue (2-methylpropanoyl)transferase] S-(2-methylpropanoyl)dihydrolipoyllysine. 2-Methylpropanoyl-CoA + Enzyme N6-(dihydrolipoyl)lysine <=> CoA + [Dihydrolipoyllysine-residue (2-methylpropanoyl)transferase] S-(2-methylpropanoyl)dihydrolipoyllysine (R02662, EC 2.3.1.168). Catalysed by 2-oxoisovalerate dehydrogenase E2 component (dihydrolipoyl transacylase): BPUM_2142.
- D-Phenylalanine <=> Phenylpyruvate. D-Phenylalanine + 2-Oxoglutarate <=> Phenylpyruvate + D-Glutamate (R01582, EC 2.6.1.21). Catalysed by D-alanine transaminase: BPUM_0916.
- 2-Phenylacetamide <=> Phenylacetic acid. 2-Phenylacetamide + H2O <=> Phenylacetic acid + Ammonia (R02540, EC 3.5.1.4). Catalysed by amidase: BPUM_0234.
- Itaconate <=> Itaconyl-CoA. ATP + Itaconate + CoA <=> ADP + Orthophosphate + Itaconyl-CoA (R02404, EC 6.2.1.5). Catalysed by succinyl-CoA synthetase alpha subunit: BPUM_1508; succinyl-CoA synthetase beta subunit: sucC.
- Glycerone phosphate <=> Methylglyoxal. Glycerone phosphate <=> Methylglyoxal + Orthophosphate (R01016, EC 4.2.3.3). Catalysed by methylglyoxal synthase: BPUM_1979.
- GTP <=> Guanosine 3'-diphosphate 5'-triphosphate. ATP + GTP <=> AMP + Guanosine 3'-diphosphate 5'-triphosphate (R00429, EC 2.7.6.5). Catalysed by GTP diphosphokinase / guanosine-3',5'-bis(diphosphate) 3'-diphosphatase: BPUM_2401; GTP pyrophosphokinase: BPUM_1089, BPUM_3495.
- Guanosine 3',5'-bis(diphosphate) <=> GDP. Guanosine 3',5'-bis(diphosphate) + H2O <=> GDP + Diphosphate (R00336, EC 3.1.7.2). Catalysed by GTP diphosphokinase / guanosine-3',5'-bis(diphosphate) 3'-diphosphatase: BPUM_2401.
- GDP <=> GTP. GTP + Pyruvate <=> GDP + Phosphoenolpyruvate (R00430, EC 2.7.1.40). Catalysed by pyruvate kinase: BPUM_2561.
- Guanine <=> GMP. GMP + Diphosphate <=> Guanine + 5-Phospho-alpha-D-ribose 1-diphosphate (R01229, EC 2.4.2.22, 2.4.2.8). Catalysed by hypoxanthine phosphoribosyltransferase: BPUM_0052; xanthine phosphoribosyltransferase: BPUM_1944.
- Xanthine <=> Xanthosine 5'-phosphate. Xanthosine 5'-phosphate + Diphosphate <=> Xanthine + 5-Phospho-alpha-D-ribose 1-diphosphate (R02142, EC 2.4.2.22, 2.4.2.8). Catalysed by hypoxanthine phosphoribosyltransferase: BPUM_0052; xanthine phosphoribosyltransferase: BPUM_1944.
- Xanthosine 5'-phosphate <=> Xanthosine. Xanthosine 5'-phosphate + H2O <=> Xanthosine + Orthophosphate (R02719, EC 3.1.3.5). Catalysed by 2',3'-cyclic-nucleotide 2'-phosphodiesterase / 3'-nucleotidase / 5'-nucleotidase: cpdB.
- Xanthosine <=> Xanthine. Xanthosine + Orthophosphate <=> Xanthine + alpha-D-Ribose 1-phosphate (R02297, EC 2.4.2.1). Catalysed by purine-nucleoside phosphorylase: BPUM_2080; purine-nucleoside phosphorylase: BPUM_1884.
- dGTP <=> dGMP. dGTP + H2O <=> dGMP + Diphosphate (R01855, EC 3.6.1.-). Catalysed by XTP/dITP diphosphohydrolase: BPUM_2490.
- Deoxyguanosine <=> dGMP. ATP + Deoxyguanosine <=> ADP + dGMP (R01967, EC 2.7.1.113). Catalysed by deoxyguanosine kinase: BPUM_0512.
- Deoxyguanosine <=> dGMP. dGMP + H2O <=> Deoxyguanosine + Orthophosphate (R01968, EC 3.1.3.5). Catalysed by 2',3'-cyclic-nucleotide 2'-phosphodiesterase / 3'-nucleotidase / 5'-nucleotidase: cpdB.
- Deoxyguanosine <=> Guanine. Deoxyguanosine + Orthophosphate <=> Guanine + 2-Deoxy-D-ribose 1-phosphate (R01969, EC 2.4.2.1). Catalysed by purine-nucleoside phosphorylase: BPUM_2080; purine-nucleoside phosphorylase: BPUM_1884.
- Dihydrofolate <=> Folate. Dihydrofolate + NAD+ <=> Folate + NADH + H+ (R02235, EC 1.5.1.3). Catalysed by dihydrofolate reductase: BPUM_1915.
- Folate <=> Tetrahydrofolate. Tetrahydrofolate + 2 NAD+ <=> Folate + 2 NADH + 2 H+ (R00937, EC 1.5.1.3). Catalysed by dihydrofolate reductase: BPUM_1915.
- Tetrahydrofolate <=> 10-Formyltetrahydrofolate. 10-Formyltetrahydrofolate + H2O <=> Formate + Tetrahydrofolate (R00944, EC 3.5.1.10). Catalysed by formyltetrahydrofolate deformylase: BPUM_1205.
- Folinic acid <=> 5,10-Methenyltetrahydrofolate. ATP + Folinic acid + H+ <=> ADP + Orthophosphate + 5,10-Methenyltetrahydrofolate (R02301, EC 6.3.3.2). Catalysed by 5-formyltetrahydrofolate cyclo-ligase: BPUM_2219.
- Tetrahydrofolate <=> 10-Formyltetrahydrofolate. L-Methionyl-tRNA + 10-Formyltetrahydrofolate <=> Tetrahydrofolate + N-Formylmethionyl-tRNA (R03940, EC 2.1.2.9). Catalysed by methionyl-tRNA formyltransferase: BPUM_1472.
- Tetrahydrofolate <=> 5,10-Methenyltetrahydrofolate. 5'-Phosphoribosylglycinamide + 5,10-Methenyltetrahydrofolate + H2O <=> 5'-Phosphoribosyl-N-formylglycinamide + Tetrahydrofolate (R04326, EC 2.1.2.2). Catalysed by phosphoribosylglycinamide formyltransferase 1: BPUM_0605.
- Folate <=> Tetrahydrofolate. Tetrahydrofolate + 2 NADP+ <=> Folate + 2 NADPH + 2 H+ (R00940, EC 1.5.1.3). Catalysed by dihydrofolate reductase: BPUM_1915.
- Dihydrofolate <=> Folate. Dihydrofolate + NADP+ <=> Folate + NADPH + H+ (R02236, EC 1.5.1.3). Catalysed by dihydrofolate reductase: BPUM_1915.
- L-Methionine <=> Methanethiol. O-Acetyl-L-homoserine + Methanethiol <=> L-Methionine + Acetate (R00651, EC 2.5.1.49). Catalysed by O-acetylhomoserine (thiol)-lyase: BPUM_0854.
- P1,P4-Bis(5'-adenosyl)tetraphosphate <=> ADP. P1,P4-Bis(5'-adenosyl)tetraphosphate + H2O <=> 2 ADP (R00125, EC 3.6.1.41). Catalysed by bis(5'-nucleosyl)-tetraphosphatase (symmetrical): BPUM_2297.
- Adenosine <=> Adenine. Adenosine + Orthophosphate <=> Adenine + alpha-D-Ribose 1-phosphate (R01561, EC 2.4.2.1). Catalysed by purine-nucleoside phosphorylase: BPUM_2080; purine-nucleoside phosphorylase: BPUM_1884; purine-nucleoside/S-methyl-5'-thioadenosine phosphorylase / adenosine deaminase: BPUM_1436.
- AMP <=> Adenine. AMP + Diphosphate <=> Adenine + 5-Phospho-alpha-D-ribose 1-diphosphate (R00190, EC 2.4.2.7). Catalysed by adenine phosphoribosyltransferase: BPUM_2402.
- dATP <=> dADP. dATP + Pyruvate <=> dADP + Phosphoenolpyruvate (R01138, EC 2.7.1.40). Catalysed by pyruvate kinase: BPUM_2561.
- dADP <=> dAMP. ATP + dAMP <=> ADP + dADP (R01547, EC 2.7.4.3). Catalysed by adenylate kinase: BPUM_0123.
- dAMP <=> Deoxyadenosine. dAMP + H2O <=> Deoxyadenosine + Orthophosphate (R02088, EC 3.1.3.5). Catalysed by 2',3'-cyclic-nucleotide 2'-phosphodiesterase / 3'-nucleotidase / 5'-nucleotidase: cpdB.
- Deoxyadenosine <=> Adenine. Deoxyadenosine + Orthophosphate <=> Adenine + 2-Deoxy-D-ribose 1-phosphate (R02557, EC 2.4.2.1). Catalysed by purine-nucleoside phosphorylase: BPUM_2080; purine-nucleoside phosphorylase: BPUM_1884.
- dAMP <=> Deoxyadenosine. ATP + Deoxyadenosine <=> ADP + dAMP (R02089, EC 2.7.1.76). Catalysed by deoxyadenosine/deoxycytidine kinase: BPUM_0511.
- L-Methionine <=> L-Methionine S-oxide. L-Methionine + Thioredoxin disulfide + H2O <=> L-Methionine S-oxide + Thioredoxin (R02025, EC 1.8.4.14). Catalysed by L-methionine (R)-S-oxide reductase: BPUM_2609.
- Cob(I)yrinate a,c diamide <=> Adenosyl cobyrinate a,c diamide. Cob(I)yrinate a,c diamide + ATP <=> Adenosyl cobyrinate a,c diamide + Triphosphate (R05220, EC 2.5.1.17). Catalysed by cob(I)alamin adenosyltransferase: BPUM_2969.
- 1-(5'-Phosphoribosyl)-5-amino-4-imidazolecarboxamide <=> 5-Amino-4-imidazolecarboxyamide. 1-(5'-Phosphoribosyl)-5-amino-4-imidazolecarboxamide + Diphosphate <=> 5-Amino-4-imidazolecarboxyamide + 5-Phospho-alpha-D-ribose 1-diphosphate (R04378, EC 2.4.2.7). Catalysed by adenine phosphoribosyltransferase: BPUM_2402.
- Hypoxanthine <=> Adenine. Adenine + H2O <=> Hypoxanthine + Ammonia (R01244, EC 3.5.4.2). Catalysed by adenine deaminase: BPUM_0617, BPUM_1348.
- Hypoxanthine <=> Deoxyinosine. Deoxyinosine + Orthophosphate <=> Hypoxanthine + 2-Deoxy-D-ribose 1-phosphate (R02748, EC 2.4.2.1). Catalysed by purine-nucleoside phosphorylase: BPUM_2080; purine-nucleoside phosphorylase: BPUM_1884.
- IMP <=> Hypoxanthine. IMP + Diphosphate <=> Hypoxanthine + 5-Phospho-alpha-D-ribose 1-diphosphate (R01132, EC 2.4.2.8). Catalysed by hypoxanthine phosphoribosyltransferase: BPUM_0052.
- Dimethylallyl diphosphate <=> tRNA containing 6-isopentenyladenosine. Dimethylallyl diphosphate + tRNA adenine <=> Diphosphate + tRNA containing 6-isopentenyladenosine (R01122, EC 2.5.1.75). Catalysed by tRNA dimethylallyltransferase: BPUM_1624.
- 3-Methyl-2-oxobutanoic acid <=> L-Valine. L-Valine + H2O + NAD+ <=> 3-Methyl-2-oxobutanoic acid + Ammonia + NADH + H+ (R01434, EC 1.4.1.9). Catalysed by leucine dehydrogenase: BPUM_2147.
- 3-Methyl-2-oxobutanoic acid <=> [Dihydrolipoyllysine-residue (2-methylpropanoyl)transferase] S-(2-methylpropanoyl)dihydrolipoyllysine. 3-Methyl-2-oxobutanoic acid + Enzyme N6-(lipoyl)lysine <=> [Dihydrolipoyllysine-residue (2-methylpropanoyl)transferase] S-(2-methylpropanoyl)dihydrolipoyllysine + CO2 (R01701, EC 1.2.4.4). Catalysed by 2-oxoisovalerate dehydrogenase E1 component subunit alpha: BPUM_2144; 2-oxoisovalerate dehydrogenase E1 component subunit beta: BPUM_2143.
- 2-Oxobutanoate <=> 2-(alpha-Hydroxypropyl)thiamine diphosphate. 2-Oxobutanoate + Thiamin diphosphate <=> 2-(alpha-Hydroxypropyl)thiamine diphosphate + CO2 (R10996, EC 1.2.4.4). Catalysed by 2-oxoisovalerate dehydrogenase E1 component subunit alpha: BPUM_2144; 2-oxoisovalerate dehydrogenase E1 component subunit beta: BPUM_2143.
- 2-(alpha-Hydroxypropyl)thiamine diphosphate <=> Enzyme N6-(S-propyldihydrolipoyl)lysine. 2-(alpha-Hydroxypropyl)thiamine diphosphate + Enzyme N6-(lipoyl)lysine <=> Enzyme N6-(S-propyldihydrolipoyl)lysine + Thiamin diphosphate (R10997, EC 1.2.4.4). Catalysed by 2-oxoisovalerate dehydrogenase E1 component subunit alpha: BPUM_2144; 2-oxoisovalerate dehydrogenase E1 component subunit beta: BPUM_2143.
- (S)-3-Methyl-2-oxopentanoic acid <=> L-Isoleucine. L-Isoleucine + NAD+ + H2O <=> (S)-3-Methyl-2-oxopentanoic acid + Ammonia + NADH + H+ (R02196, EC 1.4.1.9). Catalysed by leucine dehydrogenase: BPUM_2147.
- (S)-3-Methyl-2-oxopentanoic acid <=> [Dihydrolipoyllysine-residue (2-methylpropanoyl)transferase] S-(2-methylbutanoyl)dihydrolipoyllysine. (S)-3-Methyl-2-oxopentanoic acid + Enzyme N6-(lipoyl)lysine <=> [Dihydrolipoyllysine-residue (2-methylpropanoyl)transferase] S-(2-methylbutanoyl)dihydrolipoyllysine + CO2 (R04225, EC 1.2.4.4). Catalysed by 2-oxoisovalerate dehydrogenase E1 component subunit alpha: BPUM_2144; 2-oxoisovalerate dehydrogenase E1 component subunit beta: BPUM_2143.
- (S)-2-Methylbutanoyl-CoA <=> [Dihydrolipoyllysine-residue (2-methylpropanoyl)transferase] S-(2-methylbutanoyl)dihydrolipoyllysine. (S)-2-Methylbutanoyl-CoA + Enzyme N6-(dihydrolipoyl)lysine <=> CoA + [Dihydrolipoyllysine-residue (2-methylpropanoyl)transferase] S-(2-methylbutanoyl)dihydrolipoyllysine (R03174, EC 2.3.1.168). Catalysed by 2-oxoisovalerate dehydrogenase E2 component (dihydrolipoyl transacylase): BPUM_2142.
- alpha-D-Glucose <=> D-Fructose (R00878, EC 5.3.1.5). Catalysed by xylose isomerase: BPUM_1829.
- D-Fructose <=> D-Fructose 6-phosphate. ATP + D-Fructose <=> ADP + D-Fructose 6-phosphate (R00760, EC 2.7.1.4). Catalysed by fructokinase: BPUM_0215, BPUM_3005.
- D-Fructose 1-phosphate <=> Glycerone phosphate. D-Fructose 1-phosphate <=> Glycerone phosphate + D-Glyceraldehyde (R02568, EC 4.1.2.13). Catalysed by fructose-bisphosphate aldolase, class II: BPUM_3357.
- D-Fructose 1-phosphate <=> D-Fructose 1,6-bisphosphate. ATP + D-Fructose 1-phosphate <=> ADP + D-Fructose 1,6-bisphosphate (R13203, EC 2.7.1.56). Catalysed by 1-phosphofructokinase: BPUM_1335.
- D-Fructose <=> D-Fructose 1-phosphate. Protein N(pi)-phospho-L-histidine + D-Fructose <=> Protein histidine + D-Fructose 1-phosphate (R03232, EC 2.7.1.202). Catalysed by fructose PTS system EIIA component: BPUM_0219, BPUM_1768; fructose PTS system EIIB component: BPUM_0218; fructose PTS system EIIBC or EIIC component: BPUM_0217, BPUM_1336, BPUM_1769.
- beta-D-Glucose <=> beta-D-Glucose 6-phosphate. ATP + beta-D-Glucose <=> ADP + beta-D-Glucose 6-phosphate (R01600, EC 2.7.1.2). Catalysed by glucokinase: BPUM_2215.
- alpha-D-Glucose 6-phosphate <=> alpha-D-Glucose. Protein N(pi)-phospho-L-histidine + D-Glucose <=> Protein histidine + alpha-D-Glucose 6-phosphate (R02738, EC 2.7.1.199). Catalysed by sugar PTS system EIIA component: BPUM_1956; glucose PTS system EIICBA or EIICB component: BPUM_1279.
- CTP <=> CMP. CTP + H2O <=> CMP + Diphosphate (R00515, EC 3.6.1.-). Catalysed by nucleoside triphosphate pyrophosphatase: BPUM_2445.
- CMP <=> Cytidine. CMP + H2O <=> Cytidine + Orthophosphate (R00511, EC 3.1.3.5). Catalysed by 2',3'-cyclic-nucleotide 2'-phosphodiesterase / 3'-nucleotidase / 5'-nucleotidase: cpdB.
- Cytidine <=> Uridine. Cytidine + H2O <=> Uridine + Ammonia (R01878, EC 3.5.4.5). Catalysed by cytidine deaminase: BPUM_1737, BPUM_2263.
